Saccharomyces cerevisiae S288c (matthiaskoenig/cy3sbml): Purine and Pyrimidine Biosynthesis
Organism: Saccharomyces cerevisiae S288C
29 reactions and 31 genes.
The model file names no subsystems; reactions are grouped by the subsystem or pathway that their identifiers have in BiGG, VMH, KEGG or MetaCyc, so a group may be only a fragment of its pathway.

1. ASPCTn, EC 2.1.3.2
   Carbamoyl phosphate + L-Aspartate => N-Carbamoyl-L-aspartate + Phosphate + H+  (nucleus)
   Genes: URA2

2. DHORTSn, EC 3.5.2.3
   (S)-Dihydroorotate + H2O <=> N-Carbamoyl-L-aspartate + H+  (nucleus)
   Genes: URA2

3. R ATP - adenylyltransferase, EC 2.7.7.53
   ADP + H+ + ATP => Phosphate + P1,P4-Bis(5'-adenosyl) tetraphosphate  (cytosol)
   Genes: APA2

4. R ATP - adenylyltransferase
   H+ + ADP + GTP => Phosphate + M P1-5-adenosyl-P4-5-guanosyl-tetraphosphate -  (cytosol)
   Genes: APA1

5. R ATP - adenylyltransferase, EC 2.7.7.53
   H+ + GTP + GDP => Phosphate + P1,P4-Bis(5'-guanosyl) tetraphosphate  (cytosol)
   Genes: APA1

6. CTP synthase (glutamine), EC 6.3.4.2
   UTP + H2O + ATP + L-Glutamine => L-Glutamate + Phosphate + CTP + 2 H+ + ADP  (cytosol)
   Genes: URA7 or URA8

7. R dihydoorotic acid - dehydrogenase-irreversible, EC 1.3.99.11
   (S)-Dihydroorotate + O2 <=> Orotate + Hydrogen peroxide  (cytosol)
   Genes: URA1

8. R dihydoorotic acid-ubiquinone 6- - irreversible, EC 1.3.3.1
   (S)-Dihydroorotate [cytosol] + M Ubiquinone 6 - [mitochondria] <=> Orotate [cytosol] + M Ubiquinol 6 - [mitochondria]
   Genes: URA1

9. orotate phosphoribosyltransferase, EC 2.4.2.10
   Diphosphate + Orotidine 5'-phosphate <=> Orotate + 5-Phospho-alpha-D-ribose 1-diphosphate  (cytosol)
   Genes: URA5 or URA10

10. glutamine phosphoribosyldiphosphate amidotransferase, EC 2.4.2.14
   H2O + 5-Phospho-alpha-D-ribose 1-diphosphate + L-Glutamine => L-Glutamate + Diphosphate + 5-Phospho-beta-D-ribosylamine  (cytosol)
   Genes: ADE4

11. phosphoribosylglycinamide synthase, EC 6.3.4.13
   ATP + 5-Phospho-beta-D-ribosylamine + Glycine <=> H+ + N1-(5-Phospho-D-ribosyl)glycinamide + ADP + Phosphate  (cytosol)
   Genes: ADE57 [ADE5,7]

12. phosphoribosylglycinamide formyltransferase, EC 2.1.2.2
   N1-(5-Phospho-D-ribosyl)glycinamide + 10-Formyltetrahydrofolate => H+ + N2-Formyl-N1-(5-phospho-D-ribosyl)glycinamide + 5,6,7,8-Tetrahydrofolate  (cytosol)
   Genes: ADE8

13. phosphoribosylformylglycinamidine synthase, EC 6.3.5.3
   H2O + ATP + N2-Formyl-N1-(5-phospho-D-ribosyl)glycinamide + L-Glutamine => L-Glutamate + 2-(Formamido)-N1-(5-phospho-D-ribosyl)acetamidine + H+ + ADP + Phosphate  (cytosol)
   Genes: ADE6

14. phosphoribosylaminoimidazole synthase, EC 6.3.3.1
   2-(Formamido)-N1-(5-phospho-D-ribosyl)acetamidine + ATP => Phosphate + 2 H+ + ADP + 5-amino-1-(5-phospho-D-ribosyl)imidazole  (cytosol)
   Genes: ADE57 [ADE5,7]

15. phosphoribosylaminoimidazolecarboxamide formyltransferase, EC 2.1.2.3
   5-Amino-1-(5-Phospho-D-ribosyl)imidazole-4-carboxamide + 10-Formyltetrahydrofolate <=> 5-Formamido-1-(5-phospho-D-ribosyl)imidazole-4-carboxamide + 5,6,7,8-Tetrahydrofolate  (cytosol)
   Genes: ADE16 or ADE17

16. IMP cyclohydrolase, EC 2.1.2.3, 3.5.4.10
   H2O + IMP <=> 5-Formamido-1-(5-phospho-D-ribosyl)imidazole-4-carboxamide  (cytosol)
   Genes: ADE16 or ADE17

17. dihydroorotase, EC 3.5.2.3
   H2O + (S)-Dihydroorotate <=> H+ + N-Carbamoyl-L-aspartate  (cytosol)
   Genes: URA4

18. orotidine-5'-phosphate decarboxylase, EC 4.1.1.23
   H+ + Orotidine 5'-phosphate => CO2 + UMP  (cytosol)
   Genes: URA3

19. R 3-5-cyclic nucleotide - phosphodiesterase, EC 3.1.4.17
   H2O + M 3-5-Cyclic dAMP - => H+ + dAMP  (cytosol)
   Genes: PDE2

20. R 3-5-cyclic nucleotide - phosphodiesterase
   H2O + M 3-5-Cyclic IMP - => H+ + IMP  (cytosol)
   Genes: PDE2

21. adenylosuccinate synthase, EC 6.3.4.4
   L-Aspartate + GTP + IMP => N6-(1,2-Dicarboxyethyl)-AMP + Phosphate + 2 H+ + GDP  (cytosol)
   Genes: ADE12

22. adenylsuccinate lyase, EC 4.3.2.2
   N6-(1,2-Dicarboxyethyl)-AMP <=> Fumarate + AMP  (cytosol)
   Genes: ADE13

23. adenylosuccinate lyase, EC 4.3.2.2
   (S)-2-[5-Amino-1-(5-phospho-D-ribosyl)imidazole-4-carboxamido]succinate <=> Fumarate + 5-Amino-1-(5-Phospho-D-ribosyl)imidazole-4-carboxamide  (cytosol)
   Genes: ADE13

24. IMP dehydrogenase, EC 1.1.1.205
   H2O + NAD+ + IMP => Xanthosine 5'-phosphate + H+ + NADH  (cytosol)
   Genes: IMD2 or IMD4 or YAR073W or IMD3 or YAR075W

25. GMP synthase, EC 6.3.5.2
   H2O + Xanthosine 5'-phosphate + ATP + L-Glutamine => Diphosphate + GMP + 2 H+ + L-Glutamate + AMP  (cytosol)
   Genes: GUA1

26. R guanylate - kinase-GMPdATP, EC 2.7.4.8
   GMP + dATP <=> GDP + dADP  (cytosol)
   Genes: GUK1

27. R 3-5-cyclic nucleotide - phosphodiesterase
   H2O + M 3-5-Cyclic CMP - => H+ + CMP  (cytosol)
   Genes: PDE2

28. phosphoribosylaminoimidazolesuccinocarboxamide synthase, EC 6.3.2.6
   5-amino-1-(5-phospho-D-ribosyl)imidazole-4-carboxylate + L-Aspartate + ATP <=> Phosphate + H+ + ADP + (S)-2-[5-Amino-1-(5-phospho-D-ribosyl)imidazole-4-carboxamido]succinate  (cytosol)
   Genes: ADE1

29. R yUMP - synthetase
   alpha-D-Ribose 5-phosphate + Uracil <=> H2O + M Pseudouridine 5-phosphate -  (cytosol)
   Genes: DEG1 or PUS2 or PUS1 or PUS4

Genes: ADE13, ADE12, URA2, APA2, APA1, ADE16, ADE17, URA7, URA8, URA1, URA4, ADE8, GUK1, ADE4, GUA1, IMD2, IMD4, YAR073W, IMD3, YAR075W, URA3, URA5, URA10, PDE2, ADE57, ADE1, ADE6, DEG1, PUS2, PUS1, PUS4